Pathway: O-Antigen nucleotide sugar biosynthesis - Nocardioides sp. LMS-CY
KEGG pathway nocl00541
Organism: Nocardioides sp. LMS-CY (Prokaryotes > Bacteria > Actinomycetota > Nocardioides)
The steps and any description are KEGG's general ones. This genome's genes are matched to them by orthology.
Only part of this genome's gene assignments is listed here.
Class: Metabolism > Glycan biosynthesis and metabolism

[dTDP-L-Rha biosynthesis, Glc-1P => dTDP-L-Rha (module M00793, complete in this genome)]
Step 1: D-Glucose 1-phosphate => dTDP-glucose. dTTP + D-Glucose 1-phosphate <=> Diphosphate + dTDP-glucose (R02328, EC 2.7.7.24). Catalysed by glucose-1-phosphate thymidylyltransferase: rfbA (KM427_22635).
Step 2: dTDP-glucose => dTDP-4-oxo-6-deoxy-D-glucose. dTDP-glucose <=> dTDP-4-oxo-6-deoxy-D-glucose + H2O (R06513, EC 4.2.1.46). Catalysed by dTDP-glucose 4,6-dehydratase: rfbB (KM427_22640).
Step 3: dTDP-4-oxo-6-deoxy-D-glucose => dTDP-4-dehydro-beta-L-rhamnose. Reaction R06514.
Step 4: dTDP-4-dehydro-beta-L-rhamnose => dTDP-L-rhamnose. Reaction R02777.

[Further reactions]
- UDP-N-acetyl-alpha-D-glucosamine <=> UDP-N-acetyl-D-mannosamine (R00420, EC 5.1.3.14). Catalysed by UDP-N-acetylglucosamine 2-epimerase (non-hydrolysing): wecB (KM427_21255).
- N-Acetyl-alpha-D-glucosamine 1-phosphate => UDP-N-acetyl-alpha-D-glucosamine. UTP + N-Acetyl-alpha-D-glucosamine 1-phosphate <=> Diphosphate + UDP-N-acetyl-alpha-D-glucosamine (R00416, EC 2.7.7.23). Catalysed by bifunctional UDP-N-acetylglucosamine pyrophosphorylase / glucosamine-1-phosphate N-acetyltransferase: glmU (KM427_21405).

[Modules complete in this genome]
- dTDP-L-Rha biosynthesis, Glc-1P => dTDP-L-Rha (M00793)
- UDP-ManNAcA biosynthesis, UDP-GlcNAc => UDP-ManNAcA (M01014)
